One subsystem of 698954.3 (emmamglass/Gardnerella_Pangenome), a genome-scale metabolic model of Gardnerella vaginalis 6420B: 9 reactions and 7 genes.
The model file names no subsystems; reactions are grouped by the subsystem or pathway that their identifiers have in BiGG, VMH, KEGG or MetaCyc, so a group may be only a fragment of its pathway.
Gene identifiers with a prefix, such as rim:ROI_35740, appear to be sequence matches in KEGG and can belong to other species.

- Chitobiose + H2O <-> 2 N-Acetyl-beta-D-glucosamine in the cytosol. chitobiose N-acetylglucosaminohydrolase (EC 3.2.1.52), encoded by rim:ROI_35740 or vig:BKP57_05100.
- H2O <-> N-Acetyl-D-glucosaminide in the cytosol. [1,4-(N-Acetyl-beta-D-glucosaminyl)]n glycanohydrolase (EC 3.2.1.14), encoded by roc:HF520_08005.
- H2O -> N-Acetyl-beta-D-glucosamine in the cytosol. [1,4-(N-Acetyl-beta-D-glucosaminyl)]n glycanohydrolase (EC 3.2.1.14), encoded by roc:HF520_08005.
- NADP + UDP-MurNAc <-> NADPH + H+ + UDP-N-acetylglucosamine enolpyruvate in the cytosol. UDP-N-acetylmuramate:NADP+ oxidoreductase (EC 1.1.1.158, 1.3.1.98), encoded by gva:HMPREF0424_0240.
- UDP-MurNAc + NAD <-> NADH + H+ + UDP-N-acetylglucosamine enolpyruvate in the cytosol. UDP-N-acetylmuramate:NADP+ oxidoreductase (EC 1.1.1.158, 1.3.1.98), encoded by gva:HMPREF0424_0240.
- D-Glucosamine phosphate <-> D-Glucosamine1-phosphate in the cytosol. Phosphoglucosamine Mutase (EC 5.4.2.10), encoded by gva:HMPREF0424_1148.
- D-Glucosamine1-phosphate + Acetyl-CoA -> CoA + H+ + N-Acetyl-D-glucosamine1-phosphate in the cytosol. Glucosamine-1-Phosphate N-Acetyltransferase (EC 2.3.1.157), encoded by gva:HMPREF0424_1013.
- N-Acetyl-D-glucosamine1-phosphate + UTP <-> PPi + UDP-N-acetylglucosamine in the cytosol. Udp-N-Acetylglucosamine Diphosphorylase (EC 2.7.7.23), encoded by gva:HMPREF0424_1013.
- UDP-N-acetylglucosamine + Phosphoenolpyruvate -> UDP-N-acetylglucosamine enolpyruvate + Phosphate in the cytosol. Phosphoenolpyruvate:Udp-N-Acetyl-D-Glucosamine 1-Carboxyvinyl-Transferase (EC 2.5.1.7), encoded by gva:HMPREF0424_0206.

Genes: gva:HMPREF0424_0206, rim:ROI_35740, vig:BKP57_05100, gva:HMPREF0424_1013, roc:HF520_08005, gva:HMPREF0424_0240, gva:HMPREF0424_1148

Subsystem: Amino sugar and nucleotide sugar metabolism